ROS detoxification in Staphylococcus aureus M1359
Subsystem of AGORA2 Staphylococcus aureus M1359, a genome-scale metabolic model of Staphylococcus aureus M1359, version 2.01. It holds 3 reactions and 8 genes.

- 2 H+ + 2 superoxide -> Hydrogen peroxide + O2 in the cytosol. Superoxide Dismutase (EC 1.15.1.1), encoded by (U7W_RS15695 or U7W_RS08785) or (U7W_RS08785 or U7W_RS15695). KEGG R00275; MetaNetX MNXR104498.
- Hydrogen peroxide + Reduced thioredoxin -> 2 H2O + Oxidized thioredoxin in the cytosol. hydrogen peroxide reductase (thioredoxin) (EC 1.11.1.7), encoded by U7W_RS07310 or U7W_RS13675 or U7W_RS12080 or U7W_RS04455 or U7W_RS12050. MetaNetX MNXR84323.
- 2 Hydrogen peroxide -> 2 H2O + O2 in the cytosol. Hydrogen-Peroxide:Hydrogen-Peroxide Oxidoreductase Ec:1.11.1.6, encoded by U7W_RS14630. MetaNetX MNXR1045.